A KEGG organism pathway
Organism: Shigella flexneri 2457T (serotype 2a) (Prokaryotes > Bacteria > Enterobacteria > Shigella)
Derived from the reference map by orthology, which does not show that the pathway is active here.

## Genes
- mfd (S1198): transcription-repair coupling factor [K03723; EC 5.6.2.4]
- uvrA (S3583): excision nuclease subunit A [K03701]
- uvrB (S0770): excision nuclease subunit B [K03702]
- uvrC (S2052): excinuclease ABC, subunit C [K03703]
- uvrD (S3865): DNA-dependent ATPase I and helicase II [K03657; EC 5.6.2.4]
- polA (S3813): DNA polymerase I [K02335; EC 2.7.7.7]
- lig (S2612): DNA ligase [K01972; EC 6.5.1.2]
- yicF (S4082): putative enzyme [K01972; EC 6.5.1.2]

The pathway described above: Nucleotide excision repair - Shigella flexneri 2457T (serotype 2a)
KEGG pathway sfx03420
Class: Genetic Information Processing > Replication and repair

Nucleotide excision repair (NER) is a mechanism to recognize and repair bulky DNA damage caused by compounds, environmental carcinogens, and exposure to UV-light. In humans hereditary defects in the NER pathway are linked to at least three diseases: xeroderma pigmentosum (XP), Cockayne syndrome (CS), and trichothiodystrophy (TTD). The repair of damaged DNA involves at least 30 polypeptides within two different sub-pathways of NER known as transcription-coupled repair (TCR-NER) and global genome repair (GGR-NER). TCR refers to the expedited repair of lesions located in the actively transcribed strand of genes by RNA polymerase II (RNAP II). In GGR-NER the first step of damage recognition involves XPC-hHR23B complex together with XPE complex (in prokaryotes, uvrAB complex). The following steps of GGR-NER and TCR-NER are similar.
